RNA polymerase - Enterococcus faecalis V583
KEGG pathway efa03020
Organism: Enterococcus faecalis V583 (Prokaryotes > Bacteria > Bacilli > Enterococcus)
Genes are placed on KEGG's reference pathway by orthology. The organism may not use every step.
Class: Genetic Information Processing > Transcription

Genes:
  rpoB (EF3238): DNA-directed RNA polymerase, beta subunit [K03043; EC 2.7.7.6]
  rpoC (EF3237): DNA-directed RNA polymerase, beta-prime subunit [K03046; EC 2.7.7.6]
  rpoA (EF0233): DNA-directed RNA polymerase, alpha subunit [K03040; EC 2.7.7.6]
  rpoZ (EF3126): DNA-directed RNA polymerase, omega subunit [K03060; EC 2.7.7.6]
  EF1146: DNA-directed RNA polymerase, delta subunit, putative [K03048]
